Pathway: Carbon metabolism - Allobosea sp. Tri-49
KEGG pathway boi01200
Organism: Allobosea sp. Tri-49 (Prokaryotes > Bacteria > Alphaproteobacteria > Allobosea)
Genes are placed on KEGG's reference pathway by orthology. The organism may not use every step.
Class: Pathway map

Pentose phosphate pathway (Pentose phosphate cycle) (module M00004, complete in this genome):
1) beta-D-Glucose 6-phosphate => D-Glucono-1,5-lactone 6-phosphate. beta-D-Glucose 6-phosphate + NADP+ <=> D-Glucono-1,5-lactone 6-phosphate + NADPH + H+ (R02736, EC 1.1.1.363, 1.1.1.49). Catalysed by glucose-6-phosphate 1-dehydrogenase: BLM15_15430. Alternatively: beta-D-Glucose 6-phosphate + NAD+ <=> D-Glucono-1,5-lactone 6-phosphate + NADH + H+ (R10907, EC 1.1.1.363). Catalysed by glucose-6-phosphate 1-dehydrogenase: BLM15_15430.
2) D-Glucono-1,5-lactone 6-phosphate => 6-Phospho-D-gluconate. D-Glucono-1,5-lactone 6-phosphate + H2O <=> 6-Phospho-D-gluconate (R02035, EC 3.1.1.31). Catalysed by 6-phosphogluconolactonase: BLM15_15425.
3) 6-Phospho-D-gluconate => D-Ribulose 5-phosphate. 6-Phospho-D-gluconate + NADP+ <=> D-Ribulose 5-phosphate + CO2 + NADPH + H+ (R01528, EC 1.1.1.44). Catalysed by 6-phosphogluconate dehydrogenase: BLM15_04380. Alternatively: 6-Phospho-D-gluconate + NAD+ <=> D-Ribulose 5-phosphate + CO2 + NADH + H+ (R10221, EC 1.1.1.343). Catalysed by 6-phosphogluconate dehydrogenase: BLM15_04380.
4) D-Ribulose 5-phosphate <=> D-Xylulose 5-phosphate (R01529, EC 5.1.3.1). Catalysed by ribulose-phosphate 3-epimerase: BLM15_03055.
5) From the product of step 3: D-Ribulose 5-phosphate <=> D-Ribose 5-phosphate. D-Ribose 5-phosphate <=> D-Ribulose 5-phosphate (R01056, EC 5.3.1.6). Catalysed by ribose 5-phosphate isomerase A: BLM15_11300.
6) D-Ribose 5-phosphate + D-Xylulose 5-phosphate <=> Sedoheptulose 7-phosphate + D-Glyceraldehyde 3-phosphate. Sedoheptulose 7-phosphate + D-Glyceraldehyde 3-phosphate <=> D-Ribose 5-phosphate + D-Xylulose 5-phosphate (R01641, EC 2.2.1.1). Catalysed by transketolase: BLM15_28615.
7) Sedoheptulose 7-phosphate + D-Glyceraldehyde 3-phosphate <=> D-Erythrose 4-phosphate + D-Fructose 6-phosphate (R08575, EC 2.2.1.2). Catalysed by transaldolase: BLM15_15900.
8) D-Erythrose 4-phosphate + D-Xylulose 5-phosphate <=> D-Fructose 6-phosphate + D-Glyceraldehyde 3-phosphate. D-Fructose 6-phosphate + D-Glyceraldehyde 3-phosphate <=> D-Erythrose 4-phosphate + D-Xylulose 5-phosphate (R01067, EC 2.2.1.1). Catalysed by transketolase: BLM15_28615.
9) D-Fructose 6-phosphate <=> alpha-D-Glucose 6-phosphate. alpha-D-Glucose 6-phosphate <=> D-Fructose 6-phosphate (R13199, EC 5.3.1.9). Catalysed by glucose-6-phosphate isomerase: BLM15_24125.
10) alpha-D-Glucose 6-phosphate <=> beta-D-Glucose 6-phosphate (R02739, EC 5.3.1.9). Catalysed by glucose-6-phosphate isomerase: BLM15_24125.

Citrate cycle (TCA cycle, Krebs cycle) (module M00009, complete in this genome):
1) Acetyl-CoA + Oxaloacetate <=> Citrate. Citrate + CoA <=> Acetyl-CoA + H2O + Oxaloacetate (R00351, EC 2.3.3.1). Catalysed by citrate synthase: BLM15_05720, BLM15_15565, BLM15_15570.
2) Citrate => Isocitrate. Citrate <=> cis-Aconitate + H2O (R01325, EC 4.2.1.3). Catalysed by aconitate hydratase: BLM15_10905, BLM15_21700. Then: Isocitrate <=> cis-Aconitate + H2O (R01900, EC 4.2.1.3). Catalysed by aconitate hydratase: BLM15_10905, BLM15_21700. Alternatively: Citrate <=> Isocitrate (R01324, EC 4.2.1.3). Catalysed by aconitate hydratase: BLM15_10905, BLM15_21700.
3) Isocitrate => 2-Oxoglutarate. Isocitrate + NADP+ <=> Oxalosuccinate + NADPH + H+ (R01899, EC 1.1.1.42). Catalysed by isocitrate dehydrogenase: BLM15_02360. Then: Oxalosuccinate <=> 2-Oxoglutarate + CO2 (R00268, EC 1.1.1.42). Catalysed by isocitrate dehydrogenase: BLM15_02360. Alternatively: Isocitrate + NADP+ <=> 2-Oxoglutarate + CO2 + NADPH + H+ (R00267, EC 1.1.1.42). Catalysed by isocitrate dehydrogenase: BLM15_02360.
4) 2-Oxoglutarate + Enzyme N6-(lipoyl)lysine => [Dihydrolipoyllysine-residue succinyltransferase] S-succinyldihydrolipoyllysine. 2-Oxoglutarate + Thiamin diphosphate <=> 3-Carboxy-1-hydroxypropyl-ThPP + CO2 (R00621, EC 1.2.4.2). Catalysed by 2-oxoglutarate dehydrogenase E1 component: BLM15_26790. Then: 3-Carboxy-1-hydroxypropyl-ThPP + Enzyme N6-(lipoyl)lysine <=> [Dihydrolipoyllysine-residue succinyltransferase] S-succinyldihydrolipoyllysine + Thiamin diphosphate (R03316, EC 1.2.4.2). Catalysed by 2-oxoglutarate dehydrogenase E1 component: BLM15_26790. Alternatively: 2-Oxoglutarate + Enzyme N6-(lipoyl)lysine <=> [Dihydrolipoyllysine-residue succinyltransferase] S-succinyldihydrolipoyllysine + CO2 (R01700, EC 1.2.4.2). Catalysed by 2-oxoglutarate dehydrogenase E1 component: BLM15_26790.
5) [Dihydrolipoyllysine-residue succinyltransferase] S-succinyldihydrolipoyllysine => Succinyl-CoA + Enzyme N6-(dihydrolipoyl)lysine. Succinyl-CoA + Enzyme N6-(dihydrolipoyl)lysine <=> CoA + [Dihydrolipoyllysine-residue succinyltransferase] S-succinyldihydrolipoyllysine (R02570, EC 2.3.1.61). Catalysed by 2-oxoglutarate dehydrogenase E2 component (dihydrolipoamide succinyltransferase): BLM15_26795.
6) Enzyme N6-(dihydrolipoyl)lysine => Enzyme N6-(lipoyl)lysine. Enzyme N6-(dihydrolipoyl)lysine + NAD+ <=> Enzyme N6-(lipoyl)lysine + NADH + H+ (R07618, EC 1.8.1.4). Catalysed by dihydrolipoyl dehydrogenase: BLM15_06505, BLM15_22910, BLM15_26810.
7) Succinyl-CoA <=> Succinate. ATP + Succinate + CoA <=> ADP + Orthophosphate + Succinyl-CoA (R00405, EC 6.2.1.5). Catalysed by succinyl-CoA synthetase alpha subunit: BLM15_12085, BLM15_12130, BLM15_26785; succinyl-CoA synthetase beta subunit: BLM15_12080, BLM15_12135, BLM15_26780.
8) Succinate <=> Fumarate. Quinone + Succinate <=> Hydroquinone + Fumarate (R02164, EC 1.3.5.1). Catalysed by succinate dehydrogenase flavoprotein subunit: BLM15_22600; succinate dehydrogenase iron-sulfur subunit: BLM15_22605; succinate dehydrogenase cytochrome b subunit: BLM15_22590; succinate dehydrogenase membrane anchor subunit: BLM15_22595.
9) Fumarate <=> (S)-Malate. (S)-Malate <=> Fumarate + H2O (R01082, EC 4.2.1.2). Catalysed by fumarate hydratase, class I: BLM15_16340; fumarate hydratase subunit alpha: BLM15_24360; fumarate hydratase subunit beta: BLM15_24365; fumarate hydratase, class II: BLM15_01580, fumC (BLM15_26145).
10) (S)-Malate <=> Oxaloacetate. (S)-Malate + NAD+ <=> Oxaloacetate + NADH + H+ (R00342, EC 1.1.1.37). Catalysed by malate dehydrogenase: BLM15_26775.

Glycolysis, core module involving three-carbon compounds (module M00002, complete in this genome):
1) Glycerone phosphate <=> D-Glyceraldehyde 3-phosphate. D-Glyceraldehyde 3-phosphate <=> Glycerone phosphate (R01015, EC 5.3.1.1). Catalysed by triosephosphate isomerase (TIM): BLM15_05845.
2) D-Glyceraldehyde 3-phosphate <=> 3-Phospho-D-glyceroyl phosphate. D-Glyceraldehyde 3-phosphate + Orthophosphate + NAD+ <=> 3-Phospho-D-glyceroyl phosphate + NADH + H+ (R01061, EC 1.2.1.12). Catalysed by glyceraldehyde 3-phosphate dehydrogenase (phosphorylating): BLM15_28620.
3) 3-Phospho-D-glyceroyl phosphate <=> 3-Phospho-D-glycerate. ATP + 3-Phospho-D-glycerate <=> ADP + 3-Phospho-D-glyceroyl phosphate (R01512, EC 2.7.2.3). Catalysed by phosphoglycerate kinase: BLM15_28635.
4) 3-Phospho-D-glycerate <=> 2-Phospho-D-glycerate. 2-Phospho-D-glycerate <=> 3-Phospho-D-glycerate (R01518, EC 5.4.2.12). Catalysed by 2,3-bisphosphoglycerate-independent phosphoglycerate mutase: BLM15_00075.
5) 2-Phospho-D-glycerate <=> Phosphoenolpyruvate. 2-Phospho-D-glycerate <=> Phosphoenolpyruvate + H2O (R00658, EC 4.2.1.11). Catalysed by enolase 1/2/3: BLM15_07870.
6) Phosphoenolpyruvate => Pyruvate. ATP + Pyruvate <=> ADP + Phosphoenolpyruvate (R00200, EC 2.7.1.40). Catalysed by pyruvate kinase: BLM15_27005.

Glycine cleavage system (module M00621, complete in this genome):
1) Glycine + Lipoylprotein <=> [Protein]-S8-aminomethyldihydrolipoyllysine + CO2 (R03425, EC 1.4.4.2). Catalysed by glycine cleavage system P protein (glycine dehydrogenase) subunit 1: BLM15_14765; glycine cleavage system P protein (glycine dehydrogenase) subunit 2: BLM15_14760.
2) [Protein]-S8-aminomethyldihydrolipoyllysine + Tetrahydrofolate <=> Dihydrolipoylprotein + 5,10-Methylenetetrahydrofolate + Ammonia (R04125, EC 2.1.2.10). Catalysed by glycine cleavage system T protein (aminomethyltransferase): gcvT (BLM15_14775).
3) Dihydrolipoylprotein => Lipoylprotein. Dihydrolipoylprotein + NAD+ <=> Lipoylprotein + NADH + H+ (R03815, EC 1.8.1.4). Catalysed by dihydrolipoyl dehydrogenase: BLM15_06505, BLM15_22910, BLM15_26810.
4) From the substrate of step 2: Glycine + Tetrahydrofolate => Ammonia + 5,10-Methylenetetrahydrofolate. Glycine + Tetrahydrofolate + NAD+ <=> 5,10-Methylenetetrahydrofolate + Ammonia + CO2 + NADH + H+ (R01221, EC 1.4.1.27). Catalysed by glycine cleavage system P protein (glycine dehydrogenase) subunit 1: BLM15_14765; glycine cleavage system P protein (glycine dehydrogenase) subunit 2: BLM15_14760; dihydrolipoyl dehydrogenase: BLM15_06505, BLM15_22910, BLM15_26810; glycine cleavage system T protein (aminomethyltransferase): gcvT; glycine cleavage system H protein: BLM15_14770.

Serine biosynthesis, glycerate-3P => serine (module M00020, complete in this genome):
1) 3-Phospho-D-glycerate => 3-Phosphonooxypyruvate. 3-Phospho-D-glycerate + NAD+ <=> 3-Phosphonooxypyruvate + NADH + H+ (R01513, EC 1.1.1.95). Catalysed by D-3-phosphoglycerate dehydrogenase / 2-oxoglutarate reductase: BLM15_22365, BLM15_27695.
2) 3-Phosphonooxypyruvate => O-Phospho-L-serine. O-Phospho-L-serine + 2-Oxoglutarate <=> 3-Phosphonooxypyruvate + L-Glutamate (R04173, EC 2.6.1.52). Catalysed by phosphoserine aminotransferase: BLM15_27700.
3) O-Phospho-L-serine => L-Serine. O-Phospho-L-serine + H2O <=> L-Serine + Orthophosphate (R00582, EC 3.1.3.3). Catalysed by phosphoserine phosphatase: BLM15_01785.

Propanoyl-CoA metabolism, propanoyl-CoA => succinyl-CoA (module M00741, complete in this genome):
1) Propanoyl-CoA => (S)-Methylmalonyl-CoA. ATP + Propanoyl-CoA + HCO3- <=> ADP + Orthophosphate + (S)-Methylmalonyl-CoA (R01859, EC 6.4.1.3). Catalysed by propionyl-CoA carboxylase alpha subunit: BLM15_03920; propionyl-CoA carboxylase beta subunit: BLM15_02650.
2) (S)-Methylmalonyl-CoA => (R)-Methylmalonyl-CoA. (R)-Methylmalonyl-CoA <=> (S)-Methylmalonyl-CoA (R02765, EC 5.1.99.1). Catalysed by methylmalonyl-CoA/ethylmalonyl-CoA epimerase: BLM15_07190.
3) (R)-Methylmalonyl-CoA <=> Succinyl-CoA (R00833, EC 5.4.99.2). Catalysed by methylmalonyl-CoA mutase: BLM15_12555, BLM15_12565; methylmalonyl-CoA mutase, N-terminal domain: BLM15_09355; methylmalonyl-CoA mutase, C-terminal domain: BLM15_09360.

Cysteine biosynthesis, serine => cysteine (module M00021, complete in this genome):
1) L-Serine => O-Acetyl-L-serine. L-Serine + Acetyl-CoA <=> O-Acetyl-L-serine + CoA (R00586, EC 2.3.1.30). Catalysed by serine O-acetyltransferase: BLM15_03575.
2) O-Acetyl-L-serine + Hydrogen sulfide => L-Cysteine. O-Acetyl-L-serine + Hydrogen sulfide <=> L-Cysteine + Acetate (R00897, EC 2.5.1.47). Catalysed by cysteine synthase: BLM15_01465, BLM15_13410, BLM15_18865, BLM15_19615.

CAM (Crassulacean acid metabolism), light (module M00169, complete in this genome):
1) (S)-Malate <=> Pyruvate + CO2. (S)-Malate + NADP+ <=> Pyruvate + CO2 + NADPH + H+ (R00216, EC 1.1.1.40). Catalysed by malate dehydrogenase (oxaloacetate-decarboxylating)(NADP+): BLM15_12710, BLM15_20610.
2) Pyruvate => Phosphoenolpyruvate. ATP + Pyruvate + Orthophosphate <=> AMP + Phosphoenolpyruvate + Diphosphate (R00206, EC 2.7.9.1). Catalysed by pyruvate, orthophosphate dikinase: BLM15_14200.

Ethylmalonyl pathway (module M00373, partly present):
1) Acetyl-CoA <=> Acetoacetyl-CoA. 2 Acetyl-CoA <=> CoA + Acetoacetyl-CoA (R00238, EC 2.3.1.16, 2.3.1.9). Catalysed by acetyl-CoA C-acetyltransferase: BLM15_09370, BLM15_09480, BLM15_15160, BLM15_17815, BLM15_23465, BLM15_27300, BLM15_27780.
2) Acetoacetyl-CoA <=> (R)-3-Hydroxybutanoyl-CoA. (R)-3-Hydroxybutanoyl-CoA + NADP+ <=> Acetoacetyl-CoA + NADPH + H+ (R01977, EC 1.1.1.36). Catalysed by acetoacetyl-CoA reductase: BLM15_23475.
3) (R)-3-Hydroxybutanoyl-CoA <=> Crotonoyl-CoA. (R)-3-Hydroxybutanoyl-CoA <=> Crotonoyl-CoA + H2O (R03027, EC 4.2.1.55). Catalysed by 3-hydroxybutyryl-CoA dehydratase: BLM15_15115.
4) Crotonoyl-CoA => (2S)-Ethylmalonyl-CoA. (2S)-Ethylmalonyl-CoA + NADP+ <=> Crotonoyl-CoA + CO2 + NADPH + H+ (R09291, EC 1.3.1.85). Catalysed by crotonyl-CoA carboxylase/reductase: BLM15_10545.
5) (2S)-Ethylmalonyl-CoA <=> (2R)-Ethylmalonyl-CoA (R09979, EC 5.1.99.1). Catalysed by methylmalonyl-CoA/ethylmalonyl-CoA epimerase: BLM15_07190.
6) (2R)-Ethylmalonyl-CoA <=> (2S)-Methylsuccinyl-CoA (R09292, EC 5.4.99.63). Catalysed by ethylmalonyl-CoA mutase: BLM15_27815.
7) (2S)-Methylsuccinyl-CoA => 2-Methylfumaryl-CoA. (2S)-Methylsuccinyl-CoA + Electron-transferring flavoprotein <=> 2-Methylfumaryl-CoA + Reduced electron-transferring flavoprotein (R09293, EC 1.3.8.12). Catalysed by (2S)-methylsuccinyl-CoA dehydrogenase: BLM15_14085.
8) 2-Methylfumaryl-CoA <=> L-erythro-3-Methylmalyl-CoA. L-erythro-3-Methylmalyl-CoA <=> 2-Methylfumaryl-CoA + H2O (R05076, EC 4.2.1.148). Catalysed by 2-methylfumaryl-CoA hydratase: BLM15_22575.
9) L-erythro-3-Methylmalyl-CoA <=> Propanoyl-CoA + Glyoxylate. Propanoyl-CoA + Glyoxylate <=> L-erythro-3-Methylmalyl-CoA (R00934, EC 4.1.3.24). Catalysed by malyl-CoA/(S)-citramalyl-CoA lyase: BLM15_06415.
10) Glyoxylate <=> L-Malyl-CoA. L-Malyl-CoA <=> Acetyl-CoA + Glyoxylate (R00473, EC 4.1.3.24). Catalysed by malyl-CoA/(S)-citramalyl-CoA lyase: BLM15_06415.
11) L-Malyl-CoA => (S)-Malate. Reaction R10612. No gene is listed for this step.
12) From the product of step 9: Propanoyl-CoA => (S)-Methylmalonyl-CoA. Reaction R01859 (BLM15_03920, BLM15_02650), as in step 1 of module M00741.
13) (S)-Methylmalonyl-CoA => (R)-Methylmalonyl-CoA. Reaction R02765 (BLM15_07190), as in step 2 of module M00741.
14) (R)-Methylmalonyl-CoA => Succinyl-CoA. Reaction R00833 (BLM15_12555, BLM15_12565, BLM15_09355, BLM15_09360), as in step 3 of module M00741.

3-Hydroxypropionate bi-cycle (module M00376, partly present):
1) Acetyl-CoA => Malonyl-CoA. ATP + Acetyl-CoA + HCO3- <=> ADP + Orthophosphate + Malonyl-CoA (R00742, EC 6.4.1.2). Catalysed by acetyl-CoA carboxylase, biotin carboxylase subunit: BLM15_04740; acetyl-CoA carboxylase carboxyl transferase subunit alpha: BLM15_23535; acetyl-CoA carboxylase carboxyl transferase subunit beta: BLM15_19625; acetyl-CoA carboxylase biotin carboxyl carrier protein: BLM15_04735.
2) Malonyl-CoA => 3-Oxopropanoate. Reaction R00740. No gene is listed for this step.
3) 3-Oxopropanoate => 3-Hydroxypropanoate. Reaction R09289. No gene is listed for this step.
4) 3-Hydroxypropanoate => 3-Hydroxypropionyl-CoA. Reaction R09286. No gene is listed for this step.
5) 3-Hydroxypropionyl-CoA => Propenoyl-CoA. 3-Hydroxypropionyl-CoA <=> Propenoyl-CoA + H2O (R03045, EC 4.2.1.17). Catalysed by 3-hydroxyacyl-CoA dehydrogenase / enoyl-CoA hydratase / 3-hydroxybutyryl-CoA epimerase: BLM15_15155.
6) Propenoyl-CoA => Propanoyl-CoA. Reaction R00919. No gene is listed for this step.
7) Propanoyl-CoA => (S)-Methylmalonyl-CoA. Reaction R01859 (BLM15_03920, BLM15_02650), as in step 1 of module M00741.
8) (S)-Methylmalonyl-CoA => (R)-Methylmalonyl-CoA. Reaction R02765 (BLM15_07190), as in step 2 of module M00741.
9) (R)-Methylmalonyl-CoA => Succinyl-CoA. Reaction R00833 (BLM15_12555, BLM15_12565, BLM15_09355, BLM15_09360), as in step 3 of module M00741.
10) Succinyl-CoA <=> Succinate. Reaction R00406. No gene is listed for this step.
11) Succinate <=> Fumarate. Reaction R02164 (BLM15_22600, BLM15_22605, BLM15_22590, BLM15_22595), as in step 8 of module M00009.
12) Fumarate <=> (S)-Malate. Reaction R01082 (BLM15_16340, BLM15_24360, BLM15_24365, BLM15_01580, fumC), as in step 9 of module M00009.
13) (S)-Malate <=> L-Malyl-CoA. Reaction R00406. No gene is listed for this step.
14) L-Malyl-CoA <=> Acetyl-CoA + Glyoxylate. Reaction R00473 (BLM15_06415), as in step 10 of module M00373.
15) From the product of step 6: Propanoyl-CoA <=> L-erythro-3-Methylmalyl-CoA. Reaction R00934 (BLM15_06415), as in step 9 of module M00373.
16) L-erythro-3-Methylmalyl-CoA <=> 2-Methylfumaryl-CoA. Reaction R05076 (BLM15_22575), as in step 8 of module M00373.
17) 2-Methylfumaryl-CoA => 3-Methylfumaryl-CoA. Reaction R09283. No gene is listed for this step.
18) 3-Methylfumaryl-CoA => (3S)-Citramalyl-CoA. 3-Methylfumaryl-CoA + H2O <=> (3S)-Citramalyl-CoA (R09282, EC 4.2.1.153). Catalysed by 3-methylfumaryl-CoA hydratase: BLM15_13655.
19) (3S)-Citramalyl-CoA <=> Acetyl-CoA + Pyruvate (R00237, EC 4.1.3.25). Catalysed by malyl-CoA/(S)-citramalyl-CoA lyase: BLM15_06415.

Reductive pentose phosphate cycle (Calvin cycle) (module M00165, partly present):
1) CO2 + D-Ribulose 1,5-bisphosphate => 3-Phospho-D-glycerate. Reaction R00024. No gene is listed for this step.
2) 3-Phospho-D-glycerate <=> 3-Phospho-D-glyceroyl phosphate. Reaction R01512 (BLM15_28635), as in step 3 of module M00002.
3) 3-Phospho-D-glyceroyl phosphate <=> D-Glyceraldehyde 3-phosphate. Reaction R01061 (BLM15_28620), as in step 2 of module M00002.
4) D-Glyceraldehyde 3-phosphate <=> Glycerone phosphate. Reaction R01015 (BLM15_05845), as in step 1 of module M00002.
5) D-Glyceraldehyde 3-phosphate + Glycerone phosphate <=> D-Fructose 1,6-bisphosphate. D-Fructose 1,6-bisphosphate <=> Glycerone phosphate + D-Glyceraldehyde 3-phosphate (R01068, EC 4.1.2.13). Catalysed by fructose-bisphosphate aldolase, class II: BLM15_08575, BLM15_28645.
6) D-Fructose 1,6-bisphosphate => D-Fructose 6-phosphate. D-Fructose 1,6-bisphosphate + H2O <=> D-Fructose 6-phosphate + Orthophosphate (R00762, EC 3.1.3.11). Catalysed by fructose-1,6-bisphosphatase II / sedoheptulose-1,7-bisphosphatase: BLM15_09140.
7) D-Fructose 6-phosphate + D-Glyceraldehyde 3-phosphate <=> D-Erythrose 4-phosphate + D-Xylulose 5-phosphate. Reaction R01067 (BLM15_28615), as in step 8 of module M00004.
8) D-Erythrose 4-phosphate + Glycerone phosphate => Sedoheptulose 1,7-bisphosphate. Sedoheptulose 1,7-bisphosphate <=> Glycerone phosphate + D-Erythrose 4-phosphate (R01829, EC 4.1.2.13). Catalysed by fructose-bisphosphate aldolase, class II: BLM15_08575, BLM15_28645.
9) From the product of step 7: D-Erythrose 4-phosphate + D-Fructose 6-phosphate <=> Sedoheptulose 7-phosphate + D-Glyceraldehyde 3-phosphate. Reaction R08575 (BLM15_15900), as in step 7 of module M00004.
10) From the product of step 8: Sedoheptulose 1,7-bisphosphate => Sedoheptulose 7-phosphate. Sedoheptulose 1,7-bisphosphate + H2O <=> Sedoheptulose 7-phosphate + Orthophosphate (R01845, EC 3.1.3.11, 3.1.3.37). Catalysed by fructose-1,6-bisphosphatase II / sedoheptulose-1,7-bisphosphatase: BLM15_09140.
11) Sedoheptulose 7-phosphate + D-Glyceraldehyde 3-phosphate <=> D-Ribose 5-phosphate + D-Xylulose 5-phosphate. Reaction R01641 (BLM15_28615), as in step 6 of module M00004.
12) D-Ribose 5-phosphate <=> D-Ribulose 5-phosphate. Reaction R01056 (BLM15_11300), as in step 5 of module M00004.
13) From the product of step 11: D-Xylulose 5-phosphate <=> D-Ribulose 5-phosphate. Reaction R01529 (BLM15_03055), as in step 4 of module M00004.
14) D-Ribulose 5-phosphate => D-Ribulose 1,5-bisphosphate. Reaction R01523. No gene is listed for this step.

Dicarboxylate-hydroxybutyrate cycle (module M00374, partly present):
1) Acetyl-CoA <=> Pyruvate. Reaction R01196. No gene is listed for this step.
2) Pyruvate => Phosphoenolpyruvate. Reaction R00199. No gene is listed for this step.
3) Phosphoenolpyruvate => Oxaloacetate. Orthophosphate + Oxaloacetate <=> H2O + Phosphoenolpyruvate + CO2 (R00345, EC 4.1.1.31). Catalysed by phosphoenolpyruvate carboxylase: BLM15_03350.
4) Oxaloacetate <=> (S)-Malate. Reaction R00342 (BLM15_26775), as in step 10 of module M00009.
5) (S)-Malate <=> Fumarate. Reaction R01082 (BLM15_16340, BLM15_24360, BLM15_24365, BLM15_01580, fumC), as in step 9 of module M00009.
6) Fumarate <=> Succinate. Reaction R02164 (BLM15_22600, BLM15_22605, BLM15_22590, BLM15_22595), as in step 8 of module M00009.
7) Succinate <=> Succinyl-CoA. Reaction R00405 (BLM15_12085, BLM15_12130, BLM15_26785, BLM15_12080, BLM15_12135, BLM15_26780), as in step 7 of module M00009.
8) Succinyl-CoA => Succinate semialdehyde. Reaction R09280. No gene is listed for this step.
9) Succinate semialdehyde <=> 4-Hydroxybutanoic acid. Reaction R09281. No gene is listed for this step.
10) 4-Hydroxybutanoic acid => 4-Hydroxybutyryl-CoA. Reaction R09279. No gene is listed for this step.
11) 4-Hydroxybutyryl-CoA <=> Crotonoyl-CoA. 4-Hydroxybutyryl-CoA <=> Crotonoyl-CoA + H2O (R10782, EC 4.2.1.120). Catalysed by 4-hydroxybutyryl-CoA dehydratase / vinylacetyl-CoA-Delta-isomerase: BLM15_19040.
12) Crotonoyl-CoA <=> (S)-3-Hydroxybutanoyl-CoA. (S)-3-Hydroxybutanoyl-CoA <=> Crotonoyl-CoA + H2O (R03026, EC 4.2.1.150, 4.2.1.17). Catalysed by short-chain-enoyl-CoA hydratase: BLM15_02445, BLM15_08505; 3-hydroxyacyl-CoA dehydrogenase / enoyl-CoA hydratase / 3-hydroxybutyryl-CoA epimerase: BLM15_15155.
13) (S)-3-Hydroxybutanoyl-CoA <=> Acetoacetyl-CoA. (S)-3-Hydroxybutanoyl-CoA + NAD+ <=> Acetoacetyl-CoA + NADH + H+ (R01975, EC 1.1.1.35). Catalysed by 3-hydroxyacyl-CoA dehydrogenase / enoyl-CoA hydratase / 3-hydroxybutyryl-CoA epimerase: BLM15_15155; 3-hydroxyacyl-CoA dehydrogenase: BLM15_27295.
14) Acetoacetyl-CoA <=> Acetyl-CoA. Reaction R00238 (BLM15_09370, BLM15_09480, BLM15_15160, BLM15_17815, BLM15_23465, BLM15_27300, BLM15_27780), as in step 1 of module M00373.

Formaldehyde assimilation, serine pathway (module M00346, partly present):
1) Glycine => L-Serine. 5,10-Methylenetetrahydrofolate + Glycine + H2O <=> Tetrahydrofolate + L-Serine (R00945, EC 2.1.2.1). Catalysed by glycine hydroxymethyltransferase: BLM15_09825, glyA (BLM15_10165).
2) L-Serine => Hydroxypyruvate. L-Serine + Glyoxylate <=> Hydroxypyruvate + Glycine (R00588, EC 2.6.1.45). Catalysed by alanine-glyoxylate transaminase / serine-glyoxylate transaminase / serine-pyruvate transaminase: BLM15_02025, BLM15_15830.
3) Hydroxypyruvate => D-Glycerate. Reaction R01388. No gene is listed for this step.
4) D-Glycerate => 2-Phospho-D-glycerate. D-Glycerate + ATP <=> 2-Phospho-D-glycerate + ADP (R08572, EC 2.7.1.165). Catalysed by glycerate 2-kinase: BLM15_27015.
5) 2-Phospho-D-glycerate <=> Phosphoenolpyruvate. Reaction R00658 (BLM15_07870), as in step 5 of module M00002.
6) Phosphoenolpyruvate => Oxaloacetate. Reaction R00345 (BLM15_03350), as in step 3 of module M00374.
7) Oxaloacetate <=> (S)-Malate. Reaction R00342 (BLM15_26775), as in step 10 of module M00009.
8) (S)-Malate => L-Malyl-CoA. Reaction R01256. No gene is listed for this step.
9) L-Malyl-CoA <=> Glyoxylate. Reaction R00473 (BLM15_06415), as in step 10 of module M00373.
10) Glyoxylate => Glycine. Reaction R00588 (BLM15_02025, BLM15_15830), as in step 2 of module M00346.

Methylcitrate cycle (module M00982, partly present):
1) Oxaloacetate + Propanoyl-CoA <=> 2-Methylcitrate. Reaction R00931. No gene is listed for this step.
2) 2-Methylcitrate => 2-Methyl-trans-aconitate. Reaction R11263. No gene is listed for this step.
3) 2-Methyl-trans-aconitate => (Z)-But-2-ene-1,2,3-tricarboxylate. Reaction R11264. No gene is listed for this step.
* Alternative to steps 2-3: 2-Methylcitrate => (Z)-But-2-ene-1,2,3-tricarboxylate. 2-Methylcitrate <=> (Z)-But-2-ene-1,2,3-tricarboxylate + H2O (R04424, EC 4.2.1.79). Catalysed by 2-methylcitrate dehydratase: BLM15_05255.
4) (Z)-But-2-ene-1,2,3-tricarboxylate <=> (2S,3R)-3-Hydroxybutane-1,2,3-tricarboxylate. (2S,3R)-3-Hydroxybutane-1,2,3-tricarboxylate <=> (Z)-But-2-ene-1,2,3-tricarboxylate + H2O (R04425, EC 4.2.1.99). Catalysed by aconitate hydratase A / 2-methylisocitrate dehydratase: BLM15_10905, BLM15_21700.
5) (2S,3R)-3-Hydroxybutane-1,2,3-tricarboxylate <=> Succinate. (2S,3R)-3-Hydroxybutane-1,2,3-tricarboxylate <=> Pyruvate + Succinate (R00409, EC 4.1.3.30). Catalysed by methylisocitrate lyase: BLM15_05250.
6) Succinate <=> Fumarate. Reaction R02164 (BLM15_22600, BLM15_22605, BLM15_22590, BLM15_22595), as in step 8 of module M00009.
7) Fumarate <=> (S)-Malate. Reaction R01082 (BLM15_16340, BLM15_24360, BLM15_24365, BLM15_01580, fumC), as in step 9 of module M00009.
8) (S)-Malate <=> Oxaloacetate. Reaction R00342 (BLM15_26775), as in step 10 of module M00009.

Semi-phosphorylative Entner-Doudoroff pathway, gluconate => glycerate-3P (module M00308, partly present):
1) D-Gluconic acid => 2-Dehydro-3-deoxy-D-gluconate. Reaction R01538. No gene is listed for this step.
2) 2-Dehydro-3-deoxy-D-gluconate => 2-Dehydro-3-deoxy-6-phospho-D-gluconate. ATP + 2-Dehydro-3-deoxy-D-gluconate <=> ADP + 2-Dehydro-3-deoxy-6-phospho-D-gluconate (R01541, EC 2.7.1.45). Catalysed by 2-dehydro-3-deoxygluconokinase: BLM15_00175.
3) 2-Dehydro-3-deoxy-6-phospho-D-gluconate <=> D-Glyceraldehyde 3-phosphate + Pyruvate (R05605, EC 4.1.2.14). Catalysed by 2-dehydro-3-deoxyphosphogluconate aldolase / (4S)-4-hydroxy-2-oxoglutarate aldolase: BLM15_15420.
4) D-Glyceraldehyde 3-phosphate <=> 3-Phospho-D-glyceroyl phosphate. Reaction R01061 (BLM15_28620), as in step 2 of module M00002.
5) 3-Phospho-D-glyceroyl phosphate <=> 3-Phospho-D-glycerate. Reaction R01512 (BLM15_28635), as in step 3 of module M00002.

Further reactions:
* alpha-D-Glucose => alpha-D-Glucose 6-phosphate. ATP + alpha-D-Glucose <=> ADP + alpha-D-Glucose 6-phosphate (R01786, EC 2.7.1.2). Catalysed by glucokinase: BLM15_00230; glucokinase: BLM15_24410.
* Glyoxylate + L-Glutamate => 2-Oxoglutarate + Glycine. Glycine + 2-Oxoglutarate <=> Glyoxylate + L-Glutamate (R00372, EC 2.6.1.44). Catalysed by alanine-glyoxylate transaminase / serine-glyoxylate transaminase / serine-pyruvate transaminase: BLM15_02025, BLM15_15830.
* Glyoxylate => Glycine. L-Alanine + Glyoxylate <=> Pyruvate + Glycine (R00369, EC 2.6.1.44). Catalysed by alanine-glyoxylate transaminase / serine-glyoxylate transaminase / serine-pyruvate transaminase: BLM15_02025, BLM15_15830.
* Acetate => Acetyl-CoA. ATP + Acetate + CoA <=> AMP + Diphosphate + Acetyl-CoA (R00235, EC 6.2.1.1). Catalysed by acetyl-CoA synthetase: BLM15_27250, BLM15_27740.
* Formate + Tetrahydrofolate => 10-Formyltetrahydrofolate. Tetrahydrofolate + Formate + ATP <=> ADP + Orthophosphate + 10-Formyltetrahydrofolate (R00943, EC 6.3.4.3). Catalysed by formate--tetrahydrofolate ligase: BLM15_00050.
* 10-Formyltetrahydrofolate => 5,10-Methenyltetrahydrofolate. 5,10-Methenyltetrahydrofolate + H2O <=> 10-Formyltetrahydrofolate + H+ (R01655, EC 3.5.4.9). Catalysed by methylenetetrahydrofolate dehydrogenase (NADP+) / methenyltetrahydrofolate cyclohydrolase: BLM15_26815.
* 5,10-Methenyltetrahydrofolate => 5,10-Methylenetetrahydrofolate. 5,10-Methylenetetrahydrofolate + NADP+ <=> 5,10-Methenyltetrahydrofolate + NADPH (R01220, EC 1.5.1.5). Catalysed by methylenetetrahydrofolate dehydrogenase (NADP+) / methenyltetrahydrofolate cyclohydrolase: BLM15_26815.
* 5,10-Methylenetetrahydrofolate => 5-Methyltetrahydrofolate. 5-Methyltetrahydrofolate + NAD+ <=> 5,10-Methylenetetrahydrofolate + NADH + H+ (R07168, EC 1.5.1.54). Catalysed by methylenetetrahydrofolate reductase (NADH): BLM15_01155.
* 3-Oxopropanoate => Acetyl-CoA. 3-Oxopropanoate + CoA + NAD+ <=> Acetyl-CoA + CO2 + NADH + H+ (R00705, EC 1.2.1.18, 1.2.1.27). Catalysed by malonate-semialdehyde dehydrogenase (acetylating) / methylmalonate-semialdehyde dehydrogenase: BLM15_15940.
* 3-Oxopropanoate => Acetyl-CoA. 3-Oxopropanoate + CoA + NADP+ <=> Acetyl-CoA + CO2 + NADPH + H+ (R00706, EC 1.2.1.18). Catalysed by malonate-semialdehyde dehydrogenase (acetylating) / methylmalonate-semialdehyde dehydrogenase: BLM15_15940.
* Oxaloacetate => Phosphoenolpyruvate. ATP + Oxaloacetate <=> ADP + Phosphoenolpyruvate + CO2 (R00341, EC 4.1.1.49). Catalysed by phosphoenolpyruvate carboxykinase (ATP): BLM15_20940.
* D-Ribose 5-phosphate <=> 5-Phospho-alpha-D-ribose 1-diphosphate. ATP + D-Ribose 5-phosphate <=> AMP + 5-Phospho-alpha-D-ribose 1-diphosphate (R01049, EC 2.7.6.1). Catalysed by ribose-phosphate pyrophosphokinase: BLM15_00450.
* (S)-Malate <=> Acetyl-CoA + Glyoxylate. (S)-Malate + CoA <=> Acetyl-CoA + H2O + Glyoxylate (R00472, EC 2.3.3.9). Catalysed by malate synthase: BLM15_24545.
* Pyruvate => Acetyl-CoA. Pyruvate + CoA + NAD+ <=> Acetyl-CoA + CO2 + NADH + H+ (R00209, EC 1.2.1.104). Catalysed by pyruvate dehydrogenase E1 component subunit alpha: BLM15_06525; pyruvate dehydrogenase E1 component subunit beta: BLM15_06520; pyruvate dehydrogenase E1 component: BLM15_25945; dihydrolipoyl dehydrogenase: BLM15_06505, BLM15_22910, BLM15_26810; pyruvate dehydrogenase E2 component (dihydrolipoyllysine-residue acetyltransferase): BLM15_06515.
* Succinate semialdehyde <=> 4-Hydroxybutanoic acid. 4-Hydroxybutanoic acid + NAD+ <=> Succinate semialdehyde + NADH + H+ (R01644, EC 1.1.1.61). Catalysed by 4-hydroxybutyrate dehydrogenase: BLM15_10485.
* (S)-3-Hydroxybutanoyl-CoA <=> Acetoacetyl-CoA. (S)-3-Hydroxybutanoyl-CoA + NADP+ <=> Acetoacetyl-CoA + NADPH + H+ (R01976, EC 1.1.1.157). Catalysed by 3-hydroxybutyryl-CoA dehydrogenase: BLM15_22710.
* 2-Oxoglutarate => Succinyl-CoA. 2-Oxoglutarate + CoA + NAD+ <=> Succinyl-CoA + CO2 + NADH + H+ (R08549, EC 1.2.1.105). Catalysed by 2-oxoglutarate dehydrogenase E1 component: BLM15_26790; dihydrolipoyl dehydrogenase: BLM15_06505, BLM15_22910, BLM15_26810; 2-oxoglutarate dehydrogenase E2 component (dihydrolipoamide succinyltransferase): BLM15_26795.
* alpha-D-Glucose 6-phosphate <=> beta-D-Fructose 6-phosphate (R02740, EC 5.3.1.9). Catalysed by glucose-6-phosphate isomerase: BLM15_24125.
* L-Serine => Ammonia + Pyruvate. L-Serine <=> Pyruvate + Ammonia (R00220, EC 4.3.1.17, 4.3.1.19). Catalysed by threonine dehydratase: BLM15_04135, BLM15_05215, BLM15_10260, BLM15_15350, BLM15_22565, BLM15_24055; L-serine/L-threonine ammonia-lyase: BLM15_29335.
* Formate => CO2. Formate + NAD+ <=> H+ + CO2 + NADH (R00519, EC 1.17.1.9). Catalysed by formate dehydrogenase major subunit: BLM15_12065, BLM15_15210, BLM15_23145; formate dehydrogenase iron-sulfur subunit: BLM15_15205, BLM15_23150; formate dehydrogenase subunit delta: BLM15_23135; formate dehydrogenase subunit gamma: BLM15_15200, BLM15_23155; formate dehydrogenase beta subunit: BLM15_12070.
* D-Gluconic acid => 6-Phospho-D-gluconate. ATP + D-Gluconic acid <=> ADP + 6-Phospho-D-gluconate (R01737, EC 2.7.1.12). Catalysed by gluconokinase: BLM15_04385.
* Formaldehyde => Formate. S-(Hydroxymethyl)glutathione + NAD+ <=> S-Formylglutathione + NADH + H+ (R06983, EC 1.1.1.284). Catalysed by S-(hydroxymethyl)glutathione dehydrogenase / alcohol dehydrogenase: BLM15_00030.
* D-Glucono-1,5-lactone => D-Gluconic acid. D-Glucono-1,5-lactone + H2O <=> D-Gluconic acid (R01519, EC 3.1.1.17). Catalysed by gluconolactonase: BLM15_05275, BLM15_09350, BLM15_13265, BLM15_18290, BLM15_19835, BLM15_20890, BLM15_25185.

Modules complete in this genome:
* Serine biosynthesis, glycerate-3P => serine (M00020)
* Cysteine biosynthesis, serine => cysteine (M00021)
* Citrate cycle, first carbon oxidation, oxaloacetate => 2-oxoglutarate (M00010)
* Citrate cycle, second carbon oxidation, 2-oxoglutarate => oxaloacetate (M00011)
* Glycolysis, core module involving three-carbon compounds (M00002)
* Pentose phosphate pathway (Pentose phosphate cycle) (M00004)
* PRPP biosynthesis, ribose-5P => PRPP (M00005)
* Pentose phosphate pathway, oxidative phase, glucose-6P => ribulose-5P (M00006)
* Pentose phosphate pathway, non-oxidative phase, fructose-6P => ribose-5P (M00007)
* Citrate cycle (TCA cycle, Krebs cycle) (M00009)
* Propanoyl-CoA metabolism, propanoyl-CoA => succinyl-CoA (M00741)
* Glycine cleavage system (M00621)
* CAM (Crassulacean acid metabolism), dark (M00168)
* Pyruvate oxidation, pyruvate => acetyl-CoA (M00307)
* CAM (Crassulacean acid metabolism), light (M00169)
